Cardiolipin Biosynthesis CL(13:0/a-13:0/22:0/22:0) (SMP0196170, PW197863)

Organism: Homo sapiens
Category: Metabolite Pathway / Metabolic

Description:
Cardiolipin (CL) is an important component of the inner mitochondrial membrane where it constitutes about 20% of the total lipid composition. It is essential for the optimal function of numerous enzymes that are involved in mitochondrial energy metabolism (Wikipedia). Cardiolipin biosynthesis occurs mainly in the mitochondria, but there also exists an alternative synthesis route for CDP-diacylglycerol that takes place in the endoplasmic reticulum. This second route may supplement this pathway. All membrane-localized enzymes are coloured dark green in the image. First, dihydroxyacetone phosphate (or glycerone phosphate) from glycolysis is used by the cytosolic enzyme glycerol-3-phosphate dehydrogenase [NAD(+)] to synthesize sn-glycerol 3-phosphate. Second, the mitochondrial outer membrane enzyme glycerol-3-phosphate acyltransferase esterifies an acyl-group to the sn-1 position of sn-glycerol 3-phosphate to form 1-acyl-sn-glycerol 3-phosphate (lysophosphatidic acid or LPA). Third, the enzyme 1-acyl-sn-glycerol-3-phosphate acyltransferase converts LPA into phosphatidic acid (PA or 1,2-diacyl-sn-glycerol 3-phosphate) by esterifying an acyl-group to the sn-2 position of the glycerol backbone. PA is then transferred to the inner mitochondrial membrane to continue cardiolipin synthesis. Fourth, magnesium-dependent phosphatidate cytidylyltransferase catalyzes the conversion of PA into CDP-diacylglycerol. Fifth, CDP-diacylglycerol--glycerol-3-phosphate 3-phosphatidyltransferase synthesizes phosphatidylglycerophosphate (PGP). Sixth, phosphatidylglycerophosphatase and protein-tyrosine phosphatase dephosphorylates PGP to form phosphatidylglycerol (PG). Last, cardiolipin synthase catalyzes the synthesis of cardiolipin by transferring a phosphatidyl group from a second CDP-diacylglycerol to PG. It requires a divalent metal cation cofactor.

Proteins:
Glycerol-3-phosphate dehydrogenase [NAD(+)], cytoplasmic (GPD1, P21695); 1-Acyl-sn-glycerol-3-phosphate acyltransferase epsilon (AGPAT5, Q9NUQ2); Phosphatidate cytidylyltransferase 2 (CDS2, O95674); CDP-diacylglycerol--glycerol-3-phosphate 3-phosphatidyltransferase, mitochondrial (PGS1, Q32NB8); Phosphatidylglycerophosphatase and protein-tyrosine phosphatase 1 (PTPMT1, Q8WUK0); Cardiolipin synthase (CRLS1, Q9UJA2); Glycerol-3-phosphate acyltransferase

Genes in the diagram:
GPAM

Metabolites:
Anteisotridecanoyl-CoA; CDP-DG(22:0/22:0); Coenzyme A; Cytidine monophosphate; Cytidine triphosphate; Dihydroxyacetone phosphate; Glycerol 3-phosphate; Hydrogen Ion; NAD; NADH; PG(16:0/16:0); Phosphate; Pyrophosphate; Tridecanoyl-CoA; Water

Reactions among these elements:
1. Dihydroxyacetone phosphate + NADH => Glycerol 3-phosphate + NAD; catalysed by Glycerol-3-phosphate dehydrogenase [NAD(+)], cytoplasmic (GPD1)

References:
PMID 16678169, PMID 21173190, PMID 22409430, PMID 18238778, PMID 16460752, PMID 24549054, PMID 7772607, PMID 14702039, PMID 17974005